AGORA2 Yersinia enterocolitica subsp enterocolitica WA 314: Sulfur metabolism
Organism: Yersinia enterocolitica subsp enterocolitica WA 314
11 reactions and 18 genes.

1. S-Alkyl-L-cysteine S-oxide alkyl-sulfenate-lyase
   S-Alkyl-L-cysteine S-oxide <=> 2-aminoacrylic acid + Alkyl sulfenate  (cytosol)
   Genes: WP_005171314.1 or YWA314_RS06115 or WP_005174070.1

2. thiol-containing-reductant:hydroperoxide oxidoreductase
   2 Aryl thiol + Hydroperoxide <=> H2O + alcohol + Oxidized thiol-containing reductant (R-S-S-R)  (cytosol)
   Genes: WP_005172369.1 or WP_004707520.1

3. 2-mercaptoethanesulfonate,acetoacetate:NADP+ oxidoreductase
   Acetoacetate + Coenzyme M + NADP+ <=> CO2 + NADPH + 2-(2-Oxopropylthio)ethanesulfonate  (cytosol)
   Genes: WP_005171072.1

4. S-Methyl-3-phospho-1-thio-D-glycerate phosphohydrolase
   H2O + S-Methyl-3-phospho-1-thio-D-glycerate <=> H+ + S-Methyl-1-thio-D-glycerate + phosphate  (cytosol)
   Genes: WP_005174693.1 or YWA314_RS04280

5. Sulfate adenyltransferase, EC 2.7.7.4
   ATP + GTP + H2O + sulfate => 5-adenylyl sulfate(2-) + GDP + phosphate + Diphosphate  (cytosol)
   Genes: YWA314_RS19115 and (YWA314_RS19120 or WP_005167281.1)

6. Taurine dioxygenase, EC 1.14.11.17
   2-Oxoglutarate + O2 + Taurine => Aminoacetaldehyde + CO2 + H+ + Sulfite + Succinate  (cytosol)
   Genes: YWA314_RS04405

7. sulfite reductase (NADPH2), EC 1.8.1.2
   5 H+ + 3 NADPH + Sulfite => 3 H2O + Hydrogen sulfide + 3 NADP+  (cytosol)
   Genes: 1194086.3.227_15.peg or 1194086.3.228_14.peg

8. Thiosulfate thiol sulfurtransferase
   2 Reduced glutathione + thiosulfate(2-) <=> Oxidized glutathione + Hydrogen sulfide + Sulfite  (cytosol)
   Genes: WP_032902958.1

9. Thiosulfate Sulfurtransferase, EC 2.8.1.1
   hydrogen cyanide + thiosulfate(2-) <=> H+ + Sulfite + thiocyanate  (cytosol)
   Genes: YWA314_RS04180

10. AMP,sulfite:thioredoxin-disulfide oxidoreductase(adenosine-5-phosphosulfate-forming), EC 1.8.4.10
   H2O + Phosphoadenosine phosphosulfate + Reduced thioredoxin => AMP + 2 H+ + phosphate + Sulfite + Oxidized thioredoxin  (cytosol)
   Genes: unknown gene and YWA314_RS19145

11. Thioredoxin reductase (EC 1.8.1.9)
   H+ + NADPH + Oxidized thioredoxin <=> NADP+ + Reduced thioredoxin  (cytosol)
   Genes: YWA314_RS10830

Genes: WP_005171314.1, YWA314_RS06115, WP_005174070.1, WP_005172369.1, WP_004707520.1, WP_005171072.1, WP_005174693.1, YWA314_RS04280, YWA314_RS19145, YWA314_RS19115, YWA314_RS19120, WP_005167281.1, 1194086.3.227_15.peg, 1194086.3.228_14.peg, YWA314_RS04405, YWA314_RS04180, YWA314_RS10830, WP_032902958.1